puh1_transposed_filled_constrained (YahyaFarooqi/AntiGEM): genome-scale metabolic model of Bacillus subtilis subsp. subtilis str. 168
File puh1_transposed_filled_constrained.xml in the GitHub repository YahyaFarooqi/AntiGEM.

The model has 331 reactions, 338 metabolites and 332 genes. Metabolites by compartment: cytosol 321, extracellular space 17.
The model file names no subsystems; reactions are grouped by the subsystem or pathway that their identifiers have in BiGG, VMH, KEGG or MetaCyc, so a group may be only a fragment of its pathway.

Subsystems (reactions, genes):
- Lipids: 28, 21
- Cofactor and Prosthetic Group Biosynthesis: 24, 24
- Nucleotide Salvage Pathway: 23, 18
- Exchange and demand reactions: 17, 0
- Membrane Lipid Metabolism: 17, 10
- Cell Envelope Biosynthesis: 17, 18
- Purine and Pyrimidine Biosynthesis: 16, 15
- Valine, leucine, and isoleucine metabolism: 14, 13
- Tyrosine, Tryptophan, and Phenylalanine Metabolism: 12, 13
- Amino acids and related molecules: 11, 12
- Glycolysis / Gluconeogenesis: 10, 14
- Threonine and Lysine Metabolism: 9, 11
- Cell wall: 9, 13
- Arginine and proline metabolism: 8, 12
- Folate Metabolism: 8, 10
- Transport, extracellular: 8, 6
- Citric Acid Cycle: 7, 12
- Methionine Metabolism: 7, 6
- Fatty acid synthesis: 7, 9
- Histidine metabolism: 6, 6
- Transport: 6, 11
- Fatty Acid Degradation: 5, 9
- Alternate Carbon Metabolism: 5, 4
- Pentose phosphate pathway: 5, 4
- Alanine and Aspartate Metabolism: 4, 6
- Glycine and Serine Metabolism: 4, 4
- Membrane bioenergetics: 3, 10
- Nucleotides and nucleic acids: 3, 5
- Valine, leucine and isoleucine degradation: 3, 4
- Pyruvate metabolism: 2, 2
- Coenzymes and prosthetic groups: 2, 2
- Biomass and maintenance functions: 2, 0
- Oxidative Phosphorylation: 2, 12
- Nucleotide Metabolism: 2, 2
- Terpenoid backbone biosynthesis: 2, 0
- Teichoic acid biosynthesis: 2, 3
- Glutamate metabolism: 2, 3
- Anaplerotic Reactions: 2, 2
- Ubiquinone and other terpenoid-quinone biosynthesis: 1, 1
- Methane metabolism: 1, 4
- Carbohydrate Metabolism: 1, 1
- Sulfur metabolism: 1, 1
- Alternate Carbon, Butanediol Metabolism: 1, 7
- Purine metabolism (De novo): 1, 2
- ROS Detoxification: 1, 3
- Cholesterol metabolism: 1, 0
- Purine metabolism: 1, 1
- Folate biosynthesis: 1, 1
- Butanoate metabolism: 1, 0
- Glycerophospholipid metabolism: 1, 1
- Pyrimidine metabolism: 1, 1
- Nucleotides: 1, 1
- Carbohydrates and related molecules: 1, 3
- Phosphate and sulfur: 1, 2
- Aminosugars metabolism: 1, 2

Biomass reaction B subtilis biomass  demand: 0.000367 10-Formyltetrahydrofolate + 0.266902 L-Alanine + 0.00467 AMP + 0.193021 L-Arginine + 0.147987 L-Asparagine + 0.148014 L-Aspartate + 105.053 ATP + 0.003205 Calcium + 5e-06 Cardiolipin B subtilis + 0.000251 CDP + 0.001042 CMP + 0.038902 CTP + 0.05699 L-Cysteine + 0.00011 Diglucosyl 1 2 diacylglycerol + 0.022982 DATP + 0.01738 DCTP + 0.017398 DGTP + 0.022899 DTTP + 0.00345 Iron (Fe3+) + 0.00018 GDP + 0.260335 L-Glutamine + 0.260378 L-Glutamate + 0.408288 Glycine + 0.000503 GMP + 0.003624 Glycerol teichoic acid n45 unlinked unsubstituted + 0.002347 Glycerol teichoic acid n45 unlinked D ala substituted + 0.001819 Glycerol teichoic acid n45 unlinked glucose substituted + 0.062667 GTP + 105 H2O + 0.081739 L-Histidine + 0.269905 L-Isoleucine + 0.706312 Potassium + 0.346445 L-Leucine + 7e-06 Lipoteichoic acid n24 linked glucose substituted + 6e-06 Lipoteichoic acid n24 linked N acetyl D glucosamine + 1.8e-05 Lipoteichoic acid n24 linked D alanine substituted + 1.5e-05 Lipoteichoic acid n24 linked unsubstituted + 0.323093 L-Lysine + 2.2e-05 Lysylphophatidylglycerol + 8.6e-05 Monoglucosyl 1 2 diacylglycerol + 0.113326 L-Methionine + 0.101714 Magnesium + 0.000266 Menaquinol 7 + 0.016164 Nicotinamide adenine dinucleotide + 0.000934 Nicotinamide adenine dinucleotide phosphate + 0.000216 Nicotinamide adenine dinucleotide phosphate - reduced + 0.101817 Peptidoglycan subunit of Bacillus subtilis + 0.000176 Phosphatidylglycerol B subtils + 0.175939 L-Phenylalanine + 0.000918 Diphosphate + 0.160642 L-Proline + 0.00056 Phosphatidylethanolamine B subtilis + 0.216213 L-Serine + 6.6e-05 Triglucosyl 1 2 diacylglycerol + 0.003112 Minor teichoic acid acetylgalactosamine glucose phosphate n30 + 0.186317 L-Threonine + 0.054336 L-Tryptophan + 0.110824 L-Tyrosine + 0.041501 UTP + 0.306734 L-Valine => 104.997 ADP + 105 H+ + 104.986 Phosphate